Microbial metabolism in diverse environments - Granulibacter bethesdensis CGDNIH1 (part 2 of 2)
KEGG pathway gbe01120
Organism: Granulibacter bethesdensis CGDNIH1 (Prokaryotes > Bacteria > Alphaproteobacteria > Granulibacter)
The steps and any description are KEGG's general ones. This genome's genes are matched to them by orthology.

Further reactions:
* L-Glutamate <=> L-Glutamine. 2 L-Glutamate + NADP+ <=> L-Glutamine + 2-Oxoglutarate + NADPH + H+ (R00114, EC 1.4.1.13). Catalysed by glutamate synthase (NADPH) large chain: GbCGDNIH1_0704; glutamate synthase (NADPH) small chain: GbCGDNIH1_0703.
* 2-Oxoglutarate <=> Succinyl-CoA. 2-Oxoglutarate + CoA + NAD+ <=> Succinyl-CoA + CO2 + NADH + H+ (R08549, EC 1.2.1.105). Catalysed by 2-oxoglutarate dehydrogenase E1 component: GbCGDNIH1_2068; dihydrolipoyl dehydrogenase: GbCGDNIH1_1187, GbCGDNIH1_2066; 2-oxoglutarate dehydrogenase E2 component (dihydrolipoamide succinyltransferase): GbCGDNIH1_2067.
* L-Glutamate <=> L-Glutamyl-tRNA(Glu). tRNA(Glu) + L-Glutamate + ATP <=> L-Glutamyl-tRNA(Glu) + Diphosphate + AMP (R05578, EC 6.1.1.17). Catalysed by glutamyl-tRNA synthetase: GbCGDNIH1_0814, GbCGDNIH1_1416.
* 5-Aminolevulinate <=> Porphobilinogen. 2 5-Aminolevulinate <=> Porphobilinogen + 2 H2O (R00036, EC 4.2.1.24). Catalysed by porphobilinogen synthase: GbCGDNIH1_1001.
* Porphobilinogen <=> Hydroxymethylbilane. 4 Porphobilinogen + H2O <=> Hydroxymethylbilane + 4 Ammonia (R00084, EC 2.5.1.61). Catalysed by hydroxymethylbilane synthase: GbCGDNIH1_2424.
* Hydroxymethylbilane <=> Uroporphyrinogen III. Hydroxymethylbilane <=> Uroporphyrinogen III + H2O (R03165, EC 4.2.1.75). Catalysed by uroporphyrinogen-III synthase: GbCGDNIH1_2423.
* Uroporphyrinogen III <=> Precorrin 2. 2 S-Adenosyl-L-methionine + Uroporphyrinogen III <=> 2 S-Adenosyl-L-homocysteine + Precorrin 2 (R03194, EC 2.1.1.107). Catalysed by uroporphyrin-III C-methyltransferase / precorrin-2 dehydrogenase / sirohydrochlorin ferrochelatase: GbCGDNIH1_0735.
* Precorrin 2 <=> Sirohydrochlorin. Precorrin 2 + NAD+ <=> Sirohydrochlorin + NADH + H+ (R03947, EC 1.3.1.76). Catalysed by uroporphyrin-III C-methyltransferase / precorrin-2 dehydrogenase / sirohydrochlorin ferrochelatase: GbCGDNIH1_0735.
* Isocitrate <=> Glyoxylate. Isocitrate <=> Succinate + Glyoxylate (R00479, EC 4.1.3.1). Catalysed by isocitrate/methylisocitrate lyase: GbCGDNIH1_0486.
* Isocitrate <=> 2-Oxoglutarate. Isocitrate + NAD+ <=> 2-Oxoglutarate + CO2 + NADH + H+ (R00709, EC 1.1.1.41). Catalysed by isocitrate dehydrogenase (NAD+): GbCGDNIH1_2050.
* D-Ribose 5-phosphate <=> 5-Phospho-alpha-D-ribose 1-diphosphate. ATP + D-Ribose 5-phosphate <=> AMP + 5-Phospho-alpha-D-ribose 1-diphosphate (R01049, EC 2.7.6.1). Catalysed by ribose-phosphate pyrophosphokinase: GbCGDNIH1_2314.
* L-Lysine <=> N6-Hydroxy-L-lysine. L-Lysine + Oxygen + NADPH + H+ <=> N6-Hydroxy-L-lysine + NADP+ + H2O (R00448, EC 1.14.13.59). Catalysed by lysine N6-hydroxylase: GbCGDNIH1_2375.
* N6-Hydroxy-L-lysine <=> N6-Acetyl-N6-hydroxy-L-lysine. Acetyl-CoA + N6-Hydroxy-L-lysine <=> CoA + N6-Acetyl-N6-hydroxy-L-lysine (R03168, EC 2.3.1.102). Catalysed by acetyl CoA:N6-hydroxylysine acetyl transferase: GbCGDNIH1_2377.
* N2-Citryl-N6-acetyl-N6-hydroxy-L-lysine <=> Aerobactin. N2-Citryl-N6-acetyl-N6-hydroxy-L-lysine + N6-Acetyl-N6-hydroxy-L-lysine + ATP <=> Aerobactin + AMP + Diphosphate (R10091, EC 6.3.2.39). Catalysed by aerobactin synthase: GbCGDNIH1_2376.
* D-Lysine <=> 6-Amino-2-oxohexanoate. D-Lysine + 2-Oxo acid <=> 6-Amino-2-oxohexanoate + D-Amino acid (R02851, EC 2.6.1.21). Catalysed by D-alanine transaminase: GbCGDNIH1_1121.
* L-Serine <=> O-Acetyl-L-serine. L-Serine + Acetyl-CoA <=> O-Acetyl-L-serine + CoA (R00586, EC 2.3.1.30). Catalysed by serine O-acetyltransferase: GbCGDNIH1_2272.
* Hydrogen sulfide + O-Acetyl-L-serine <=> Acetate + L-Cysteine. O-Acetyl-L-serine + Hydrogen sulfide <=> L-Cysteine + Acetate (R00897, EC 2.5.1.47). Catalysed by cysteine synthase: GbCGDNIH1_0906, GbCGDNIH1_1397.
* L-Serine <=> 5,10-Methylenetetrahydromethanopterin. L-Serine + 5,6,7,8-Tetrahydromethanopterin <=> 5,10-Methylenetetrahydromethanopterin + Glycine + H2O (R09099, EC 2.1.2.1). Catalysed by glycine hydroxymethyltransferase: GbCGDNIH1_1008.
* 5,10-Methylenetetrahydromethanopterin <=> 5,10-Methenyltetrahydromethanopterin. 5,10-Methylenetetrahydromethanopterin + NADP+ <=> 5,10-Methenyltetrahydromethanopterin + NADPH (R08059, EC 1.5.1.-). Catalysed by methylenetetrahydrofolate/methylenetetrahydromethanopterin dehydrogenase (NADP+): GbCGDNIH1_0050; methylene-tetrahydromethanopterin dehydrogenase: GbCGDNIH1_0775.
* 2-Phospho-D-glycerate <=> 3-Phospho-D-glycerate (R01518, EC 5.4.2.12). Catalysed by 2,3-bisphosphoglycerate-independent phosphoglycerate mutase: GbCGDNIH1_1712.
* alpha-D-Glucose 6-phosphate <=> beta-D-Fructose 6-phosphate (R02740, EC 5.3.1.9). Catalysed by transaldolase / glucose-6-phosphate isomerase: GbCGDNIH1_0855.
* 3-Fumarylpyruvate <=> Fumarate + Pyruvate. 3-Fumarylpyruvate + H2O <=> Fumarate + Pyruvate (R01085, EC 3.7.1.20). Catalysed by fumarylpyruvate hydrolase: GbCGDNIH1_2003.
* Formate <=> CO2. Formate + NAD+ <=> H+ + CO2 + NADH (R00519, EC 1.17.1.9). Catalysed by formate dehydrogenase major subunit: GbCGDNIH1_1934; formate dehydrogenase iron-sulfur subunit: GbCGDNIH1_1933; formate dehydrogenase subunit delta: GbCGDNIH1_1936; formate dehydrogenase subunit gamma: GbCGDNIH1_1932.
* Formylmethanofuran <=> Formate. Formylmethanofuran + H2O <=> Formate + Methanofuran (R08060, EC 1.2.7.12). Catalysed by formylmethanofuran dehydrogenase subunit A: GbCGDNIH1_0779; formylmethanofuran dehydrogenase subunit B: GbCGDNIH1_0778; formylmethanofuran dehydrogenase subunit C: GbCGDNIH1_0781.
* Formaldehyde <=> 5,10-Methylenetetrahydromethanopterin. 5,6,7,8-Tetrahydromethanopterin + Formaldehyde <=> 5,10-Methylenetetrahydromethanopterin + H2O (R08058, EC 4.2.1.147). Catalysed by 5,6,7,8-tetrahydromethanopterin hydro-lyase: GbCGDNIH1_0524, GbCGDNIH1_0770.
* Methylamine <=> N-Methyl-L-glutamate. Methylamine + L-Glutamate <=> Ammonia + N-Methyl-L-glutamate (R01586, EC 2.1.1.21). Catalysed by methylamine---glutamate N-methyltransferase subunit A: GbCGDNIH1_2113; methylamine---glutamate N-methyltransferase subunit B: GbCGDNIH1_2112; methylamine---glutamate N-methyltransferase subunit C: GbCGDNIH1_2111.
* N-Methyl-L-glutamate <=> Formaldehyde. N-Methyl-L-glutamate + Acceptor + H2O <=> L-Glutamate + Formaldehyde + Reduced acceptor (R00609, EC 1.5.99.5). Catalysed by methylglutamate dehydrogenase subunit A: GbCGDNIH1_0177; methylglutamate dehydrogenase subunit B: GbCGDNIH1_0175; methylglutamate dehydrogenase subunit C: GbCGDNIH1_0174; methylglutamate dehydrogenase subunit D: GbCGDNIH1_0173.
* D-Gluconic acid <=> 6-Phospho-D-gluconate. ATP + D-Gluconic acid <=> ADP + 6-Phospho-D-gluconate (R01737, EC 2.7.1.12). Catalysed by gluconokinase: GbCGDNIH1_0859.
* L-Aspartate 4-semialdehyde <=> (2S,4S)-4-Hydroxy-2,3,4,5-tetrahydrodipicolinate. L-Aspartate 4-semialdehyde + Pyruvate <=> (2S,4S)-4-Hydroxy-2,3,4,5-tetrahydrodipicolinate + H2O (R10147, EC 4.3.3.7). Catalysed by 4-hydroxy-tetrahydrodipicolinate synthase: GbCGDNIH1_1195.
* 5-Hydroxyisourate <=> 5-Hydroxy-2-oxo-4-ureido-2,5-dihydro-1H-imidazole-5-carboxylate. 5-Hydroxyisourate + H2O <=> 5-Hydroxy-2-oxo-4-ureido-2,5-dihydro-1H-imidazole-5-carboxylate (R06601, EC 3.5.2.17). Catalysed by 5-hydroxyisourate hydrolase: GbCGDNIH1_1243.
* (S)-Allantoin <=> Allantoate. (S)-Allantoin + H2O <=> Allantoate (R02425, EC 3.5.2.5). Catalysed by allantoinase: GbCGDNIH1_0418.
* Urea <=> HCO3- + Ammonia. Urea + 2 H2O <=> HCO3- + 2 Ammonia (R13420, EC 3.5.1.5). Catalysed by urease subunit alpha: GbCGDNIH1_2164; urease subunit beta: GbCGDNIH1_2163; urease subunit gamma: GbCGDNIH1_2162.
* Ammonia <=> L-Glutamine. ATP + L-Glutamate + Ammonia <=> ADP + Orthophosphate + L-Glutamine (R00253, EC 6.3.1.2). Catalysed by glutamine synthetase: GbCGDNIH1_0782, GbCGDNIH1_0957, GbCGDNIH1_2110.
* Acrylic acid <=> Acrylamide. Acrylic acid + Ammonia <=> Acrylamide + H2O (R05551, EC 3.5.1.4). Catalysed by amidase: GbCGDNIH1_1839.
* 3'-Phosphoadenylyl sulfate <=> Adenylyl sulfate. 3'-Phosphoadenylyl sulfate + H2O <=> Adenylyl sulfate + Orthophosphate (R00508, EC 3.1.3.7). Catalysed by 3'(2'), 5'-bisphosphate nucleotidase: GbCGDNIH1_2201.
* O-Succinyl-L-homoserine + Hydrogen sulfide <=> L-Homocysteine + Succinate (R01288, EC 2.5.1.-). Catalysed by O-succinylhomoserine sulfhydrylase: GbCGDNIH1_0089.
* Hydrogen sulfide <=> Polysulfide. n Hydrogen sulfide + n Quinone <=> Polysulfide + n Hydroquinone (R10152, EC 1.8.5.4). Catalysed by sulfide:quinone oxidoreductase: GbCGDNIH1_0867.
* Thiosulfate <=> Sulfite. Thiosulfate + Cyanide ion <=> Sulfite + Thiocyanate (R01931, EC 2.8.1.1). Catalysed by thiosulfate/3-mercaptopyruvate sulfurtransferase: GbCGDNIH1_0971.
* D-Glucose 1-phosphate <=> UDP-glucose. UTP + D-Glucose 1-phosphate <=> Diphosphate + UDP-glucose (R00289, EC 2.7.7.9). Catalysed by UTP--glucose-1-phosphate uridylyltransferase: GbCGDNIH1_0589.
* UDP-glucose <=> UDP-glucuronate. UDP-glucose + H2O + 2 NAD+ <=> UDP-glucuronate + 2 NADH + 2 H+ (R00286, EC 1.1.1.22). Catalysed by UDPglucose 6-dehydrogenase: GbCGDNIH1_2221.
* O-Phospho-L-serine <=> L-Serine. O-Phospho-L-serine + H2O <=> L-Serine + Orthophosphate (R00582, EC 3.1.3.3). Catalysed by phosphoserine phosphatase: GbCGDNIH1_1483.
* Ethanol <=> Acetaldehyde. Ethanol + NADP+ <=> Acetaldehyde + NADPH + H+ (R00746, EC 1.1.1.2). Catalysed by alcohol dehydrogenase (NADP+): GbCGDNIH1_2346.
* D-Fructose 1-phosphate <=> Glycerone phosphate. D-Fructose 1-phosphate <=> Glycerone phosphate + D-Glyceraldehyde (R02568, EC 4.1.2.13). Catalysed by fructose-bisphosphate aldolase, class I: GbCGDNIH1_1090.
* D-Glucose 1-phosphate <=> alpha-D-Glucose. D-Glucose 1-phosphate + H2O <=> alpha-D-Glucose + Orthophosphate (R00947, EC 3.1.3.10). Catalysed by glucose-1-phosphatase: GbCGDNIH1_0113.
* alpha-D-Glucose <=> beta-D-Glucose (R01602, EC 5.1.3.3). Catalysed by aldose 1-epimerase: GbCGDNIH1_0796.
* beta-D-Glucose <=> beta-D-Glucose 6-phosphate. ATP + beta-D-Glucose <=> ADP + beta-D-Glucose 6-phosphate (R01600, EC 2.7.1.2). Catalysed by glucokinase: GbCGDNIH1_0980.
* beta-D-Glucose <=> beta-D-Glucose 6-phosphate. Polyphosphate + beta-D-Glucose <=> Polyphosphate + beta-D-Glucose 6-phosphate (R02187, EC 2.7.1.63). Catalysed by polyphosphate glucokinase: GbCGDNIH1_0537.
* alpha-D-Glucose <=> alpha-D-Glucose 6-phosphate. ATP + alpha-D-Glucose <=> ADP + alpha-D-Glucose 6-phosphate (R01786, EC 2.7.1.2). Catalysed by glucokinase: GbCGDNIH1_0980.
* alpha-D-Glucose <=> alpha-D-Glucose 6-phosphate. Polyphosphate + alpha-D-Glucose <=> Polyphosphate + alpha-D-Glucose 6-phosphate (R02189, EC 2.7.1.63). Catalysed by polyphosphate glucokinase: GbCGDNIH1_0537.
* Benzoyl phosphate <=> Benzoate. Benzoyl phosphate + H2O <=> Benzoate + Orthophosphate (R01421, EC 3.6.1.7). Catalysed by acylphosphatase: GbCGDNIH1_0585.
* Pyridoxine <=> Pyridoxal. Pyridoxine + NADP+ <=> Pyridoxal + NADPH + H+ (R01708, EC 1.1.1.65). Catalysed by pyridoxine 4-dehydrogenase: GbCGDNIH1_0254.
* Pyridoxamine <=> Pyridoxal. Pyridoxamine + H2O + Oxygen <=> Pyridoxal + Ammonia + Hydrogen peroxide (R01710, EC 1.4.3.5). Catalysed by pyridoxamine 5'-phosphate oxidase: GbCGDNIH1_0226.
* Pyridoxine <=> Pyridoxal. Pyridoxine + Oxygen <=> Pyridoxal + Hydrogen peroxide (R01711, EC 1.4.3.5). Catalysed by pyridoxamine 5'-phosphate oxidase: GbCGDNIH1_0226.
* L-Homoserine <=> O-Phospho-L-homoserine. ATP + L-Homoserine <=> ADP + O-Phospho-L-homoserine (R01771, EC 2.7.1.39). Catalysed by homoserine kinase type II: GbCGDNIH1_1876.
* O-Phospho-L-homoserine <=> L-Threonine. O-Phospho-L-homoserine + H2O <=> L-Threonine + Orthophosphate (R01466, EC 4.2.3.1). Catalysed by threonine synthase: GbCGDNIH1_2253.
* L-Homoserine <=> L-Aspartate 4-semialdehyde. L-Homoserine + NAD+ <=> L-Aspartate 4-semialdehyde + NADH + H+ (R01773, EC 1.1.1.3). Catalysed by homoserine dehydrogenase: GbCGDNIH1_1434.
* L-Homoserine <=> L-Aspartate 4-semialdehyde. L-Homoserine + NADP+ <=> L-Aspartate 4-semialdehyde + NADPH + H+ (R01775, EC 1.1.1.3). Catalysed by homoserine dehydrogenase: GbCGDNIH1_1434.
* L-Homoserine <=> O-Succinyl-L-homoserine. Succinyl-CoA + L-Homoserine <=> CoA + O-Succinyl-L-homoserine (R01777, EC 2.3.1.46). Catalysed by homoserine O-acetyltransferase/O-succinyltransferase: GbCGDNIH1_0142.
* Trimethylamine N-oxide <=> Dimethylamine. Trimethylamine N-oxide <=> Dimethylamine + Formaldehyde (R02512, EC 4.1.2.32). Catalysed by trimethylamine-oxide aldolase: GbCGDNIH1_1824.
* N-Succinyl-LL-2,6-diaminoheptanedioate <=> LL-2,6-Diaminoheptanedioate. N-Succinyl-LL-2,6-diaminoheptanedioate + H2O <=> Succinate + LL-2,6-Diaminoheptanedioate (R02734, EC 3.5.1.18). Catalysed by succinyl-diaminopimelate desuccinylase: GbCGDNIH1_0687.
* LL-2,6-Diaminoheptanedioate <=> meso-2,6-Diaminoheptanedioate (R02735, EC 5.1.1.7). Catalysed by diaminopimelate epimerase: GbCGDNIH1_1500.
* meso-2,6-Diaminoheptanedioate <=> L-Lysine. meso-2,6-Diaminoheptanedioate <=> L-Lysine + CO2 (R00451, EC 4.1.1.20). Catalysed by diaminopimelate decarboxylase: GbCGDNIH1_0129.
* L-Fuculose 1-phosphate <=> (S)-Lactaldehyde + Glycerone phosphate. L-Fuculose 1-phosphate <=> Glycerone phosphate + (S)-Lactaldehyde (R02262, EC 4.1.2.17). Catalysed by L-fuculose-phosphate aldolase: GbCGDNIH1_2157.
* D-Fructose <=> D-Fructose 1-phosphate. Protein N(pi)-phospho-L-histidine + D-Fructose <=> Protein histidine + D-Fructose 1-phosphate (R03232, EC 2.7.1.202). Catalysed by fructose PTS system EIIBC or EIIC component: GbCGDNIH1_0410.
* 2-Carboxy-2,5-dihydro-5-oxofuran-2-acetate <=> 2-Oxo-2,3-dihydrofuran-5-acetate. 2-Carboxy-2,5-dihydro-5-oxofuran-2-acetate <=> 2-Oxo-2,3-dihydrofuran-5-acetate + CO2 (R03470, EC 4.1.1.44). Catalysed by 4-carboxymuconolactone decarboxylase: GbCGDNIH1_0956; 3-oxoadipate enol-lactonase / 4-carboxymuconolactone decarboxylase: GbCGDNIH1_0525.
* O-Phospho-L-serine <=> 3-Phosphonooxypyruvate. O-Phospho-L-serine + 2-Oxoglutarate <=> 3-Phosphonooxypyruvate + L-Glutamate (R04173, EC 2.6.1.52). Catalysed by phosphoserine aminotransferase: GbCGDNIH1_0840.
* 2,3,4,5-Tetrahydrodipicolinate <=> (2S,4S)-4-Hydroxy-2,3,4,5-tetrahydrodipicolinate. 2,3,4,5-Tetrahydrodipicolinate + NAD+ + H2O <=> (2S,4S)-4-Hydroxy-2,3,4,5-tetrahydrodipicolinate + NADH + H+ (R04198, EC 1.17.1.8). Catalysed by 4-hydroxy-tetrahydrodipicolinate reductase: GbCGDNIH1_2408.
* 2,3,4,5-Tetrahydrodipicolinate <=> (2S,4S)-4-Hydroxy-2,3,4,5-tetrahydrodipicolinate. 2,3,4,5-Tetrahydrodipicolinate + NADP+ + H2O <=> (2S,4S)-4-Hydroxy-2,3,4,5-tetrahydrodipicolinate + NADPH + H+ (R04199, EC 1.17.1.8). Catalysed by 4-hydroxy-tetrahydrodipicolinate reductase: GbCGDNIH1_2408.
* Protoanemonin <=> cis-Acetylacrylate. Protoanemonin + H2O <=> cis-Acetylacrylate (R05510, EC 3.1.1.45). Catalysed by carboxymethylenebutenolidase: GbCGDNIH1_1367.
* 2,3,4,5-Tetrahydrodipicolinate <=> N-Succinyl-2-L-amino-6-oxoheptanedioate. Succinyl-CoA + 2,3,4,5-Tetrahydrodipicolinate + H2O <=> CoA + N-Succinyl-2-L-amino-6-oxoheptanedioate (R04365, EC 2.3.1.117). Catalysed by 2,3,4,5-tetrahydropyridine-2,6-dicarboxylate N-succinyltransferase: GbCGDNIH1_0686.
* N-Succinyl-LL-2,6-diaminoheptanedioate <=> N-Succinyl-2-L-amino-6-oxoheptanedioate. N-Succinyl-LL-2,6-diaminoheptanedioate + 2-Oxoglutarate <=> N-Succinyl-2-L-amino-6-oxoheptanedioate + L-Glutamate (R04475, EC 2.6.1.17). Catalysed by acetylornithine/N-succinyldiaminopimelate aminotransferase: GbCGDNIH1_2274; N-succinyldiaminopimelate aminotransferase: GbCGDNIH1_0960.
* cis-4-Carboxymethylenebut-2-en-4-olide <=> 2-Maleylacetate. cis-4-Carboxymethylenebut-2-en-4-olide + H2O <=> 2-Maleylacetate (R03893, EC 3.1.1.45). Catalysed by carboxymethylenebutenolidase: GbCGDNIH1_1367.
* 2-Chloroethanol <=> Chloroacetaldehyde. 2-Chloroethanol + 2 Ferricytochrome cL <=> Chloroacetaldehyde + 2 Ferrocytochrome cL + 2 H+ (R09128, EC 1.1.2.7). Catalysed by methanol dehydrogenase (cytochrome c) subunit 1: GbCGDNIH1_0344; methanol dehydrogenase (cytochrome c) subunit 2: GbCGDNIH1_0347.
* cis-2-Chloro-4-carboxymethylenebut-2-en-1,4-olide <=> 2-Chloromaleylacetate. cis-2-Chloro-4-carboxymethylenebut-2-en-1,4-olide + H2O <=> 2-Chloromaleylacetate (R05511, EC 3.1.1.45). Catalysed by carboxymethylenebutenolidase: GbCGDNIH1_1367.
* trans-4-Carboxymethylenebut-2-en-4-olide <=> 2-Maleylacetate. trans-4-Carboxymethylenebut-2-en-4-olide + H2O <=> 2-Maleylacetate (R06838, EC 3.1.1.45). Catalysed by carboxymethylenebutenolidase: GbCGDNIH1_1367.
* Urea-1-carboxylate <=> CO2. Urea-1-carboxylate + H2O <=> 2 CO2 + 2 Ammonia (R00005, EC 3.5.1.54). Catalysed by allophanate hydrolase: GbCGDNIH1_1744.
* Trimethylamine N-oxide <=> Trimethylamine. Trimethylamine + NADPH + H+ + Oxygen <=> Trimethylamine N-oxide + NADP+ + H2O (R05623, EC 1.14.13.148). Catalysed by trimethylamine monooxygenase: GbCGDNIH1_1825.
* N-Cyclohexylformamide <=> Cyclohexyl isocyanide. N-Cyclohexylformamide <=> Cyclohexyl isocyanide + H2O (R05771, EC 4.2.1.103). Catalysed by cyclohexyl-isocyanide hydratase: GbCGDNIH1_1854.
* 2,5-Dichloro-carboxymethylenebut-2-en-4-olide <=> 2,5-Dichloro-4-oxohex-2-enedioate. 2,5-Dichloro-carboxymethylenebut-2-en-4-olide + H2O <=> 2,5-Dichloro-4-oxohex-2-enedioate (R06835, EC 3.1.1.45). Catalysed by carboxymethylenebutenolidase: GbCGDNIH1_1367.
* 2-Phenylacetamide <=> Phenylacetic acid. 2-Phenylacetamide + H2O <=> Phenylacetic acid + Ammonia (R02540, EC 3.5.1.4). Catalysed by amidase: GbCGDNIH1_1839.
* Benzamide <=> Benzoate. Benzamide + H2O <=> Benzoate + Ammonia (R05590, EC 3.5.1.4). Catalysed by amidase: GbCGDNIH1_1839.
* Trinitrotoluene <=> 4-Hydroxylamino-2,6-dinitrotoluene. Trinitrotoluene + 2 NADPH + 2 H+ <=> 4-Hydroxylamino-2,6-dinitrotoluene + 2 NADP+ + H2O (R08014, EC 1.-.-.-). Catalysed by N-ethylmaleimide reductase: GbCGDNIH1_2129.
* Trinitrotoluene <=> 4-Hydroxylamino-2,6-dinitrotoluene. Trinitrotoluene + 2 NADH + 2 H+ <=> 4-Hydroxylamino-2,6-dinitrotoluene + 2 NAD+ + H2O (R08017, EC 1.-.-.-). Catalysed by N-ethylmaleimide reductase: GbCGDNIH1_2129.
* Trinitrotoluene <=> 2-Hydroxylamino-4,6-dinitrotoluene. Trinitrotoluene + 2 NADH + 2 H+ <=> 2-Hydroxylamino-4,6-dinitrotoluene + 2 NAD+ + H2O (R08042, EC 1.-.-.-). Catalysed by N-ethylmaleimide reductase: GbCGDNIH1_2129.
* 5-Fluoromuconolactone <=> 2-Maleylacetate. 5-Fluoromuconolactone + H2O <=> 2-Maleylacetate + Hydrofluoric acid (R08120, EC 3.1.1.45). Catalysed by carboxymethylenebutenolidase: GbCGDNIH1_1367.
* 4-Fluoromuconolactone <=> 2-Maleylacetate. 4-Fluoromuconolactone + H2O <=> 2-Maleylacetate + Hydrofluoric acid (R08121, EC 3.1.1.45). Catalysed by carboxymethylenebutenolidase: GbCGDNIH1_1367.
* Ethanol <=> Acetaldehyde. Ethanol + 2 Ferricytochrome cL <=> Acetaldehyde + 2 Ferrocytochrome cL + 2 H+ (R09127, EC 1.1.2.7). Catalysed by methanol dehydrogenase (cytochrome c) subunit 1: GbCGDNIH1_0344; methanol dehydrogenase (cytochrome c) subunit 2: GbCGDNIH1_0347.
* 2,3,5-Trichlorodienelactone <=> 2,3,5-Trichloromaleylacetate. 2,3,5-Trichlorodienelactone + H2O <=> 2,3,5-Trichloromaleylacetate (R09136, EC 3.1.1.45). Catalysed by carboxymethylenebutenolidase: GbCGDNIH1_1367.
* 3-Chloro-2-methyldienelactone <=> 3-Chloro-2-methylmaleylacetate. 3-Chloro-2-methyldienelactone + H2O <=> 3-Chloro-2-methylmaleylacetate (R09220, EC 3.1.1.45). Catalysed by carboxymethylenebutenolidase: GbCGDNIH1_1367.
* 2-Chloro-5-methyl-cis-dienelactone <=> 2-Chloro-5-methylmaleylacetate. 2-Chloro-5-methyl-cis-dienelactone + H2O <=> 2-Chloro-5-methylmaleylacetate (R09222, EC 3.1.1.45). Catalysed by carboxymethylenebutenolidase: GbCGDNIH1_1367.
* Methanesulfonic acid <=> Sulfite. Methanesulfonic acid + Reduced FMN + Oxygen <=> FMN + Sulfite + H2O + Formaldehyde (R10206, EC 1.14.14.34, 1.14.14.5). Catalysed by alkanesulfonate monooxygenase: GbCGDNIH1_0256.
* Guanidine <=> Carboxyguanidine. ATP + Guanidine + HCO3- <=> ADP + Orthophosphate + Carboxyguanidine (R13626, EC 6.3.4.26). Catalysed by urea/guanidine carboxylase: GbCGDNIH1_1745.
* Carboxyguanidine <=> Urea-1-carboxylate. Carboxyguanidine + H2O <=> Urea-1-carboxylate + Ammonia (R13628, EC 3.5.1.140). Catalysed by carboxyguanidine deiminase: GbCGDNIH1_1747; carboxyguanidine deiminase: GbCGDNIH1_1746.

Other genes on the map:
* GbCGDNIH1_0999: Ferredoxin, 2Fe-2s [K04755]
* GbCGDNIH1_1942: Ferredoxin, 2Fe-2s [K04755]
* GbCGDNIH1_0345: MoxJ protein precursor [K16254]
* GbCGDNIH1_0346: Cytochrome c-L precursor [K16255]
* GbCGDNIH1_0350: putative secreted protein [K16256]
* GbCGDNIH1_0351: Hypothetical protein [K16257]
* GbCGDNIH1_0352: Hypothetical protein [K16258]
* GbCGDNIH1_0353: Hypothetical protein [K16259]
* GbCGDNIH1_0343: Hypothetical protein [K16260]
* GbCGDNIH1_0643: Alkanesulfonate monooxygenase [K17228; EC 1.14.14.35]

Modules complete in this genome:
* Formaldehyde assimilation, serine pathway (M00346)
* Pentose phosphate pathway (Pentose phosphate cycle) (M00004)
* Pentose phosphate pathway, oxidative phase, glucose-6P => ribulose-5P (M00006)
* Pentose phosphate pathway, non-oxidative phase, fructose-6P => ribose-5P (M00007)
* Entner-Doudoroff pathway, glucose-6P => glyceraldehyde-3P + pyruvate (M00008)
* Assimilatory sulfate reduction, sulfate => H2S (M00176)
* Assimilatory nitrate reduction, nitrate => ammonia (M00531)
* CAM (Crassulacean acid metabolism), dark (M00168)
